Reactions with no subsystem in Bifidobacterium animalis lactis Bl 04 ATCC SD5219
Subsystem of AGORA2 Bifidobacterium animalis lactis Bl 04 ATCC SD5219, a genome-scale metabolic model of Bifidobacterium animalis lactis Bl 04 ATCC SD5219, version 2.01. It holds 5 reactions and 10 genes.

- ADP [cytosol] + 4 H+ [extracellular space] + phosphate [cytosol] → ATP [cytosol] + H2O [cytosol] + 3 H+ [cytosol]. ATP synthase (four protons for one ATP) (EC 3.6.3.14), encoded by 580050.13.peg.1439 and 580050.13.peg.1437 and 580050.13.peg.1438 and 580050.13.peg.1434 and 580050.13.peg.1435 and 580050.13.peg.1436 and 580050.13.peg.1440 and 580050.13.peg.1433. MetaNetX MNXR81785.
- 2 Ferrocytochrome C + 2 H+ + 0.5 O2 → 2 Ferricytochrome c + H2O in the cytosol. cytochrome-c oxidase (2 protons) (EC 1.9.3.1), encoded by 580050.13.peg.666. MetaNetX MNXR68605.
- 2 Ferrocytochrome C [cytosol] + 6 H+ [cytosol] + 0.5 O2 [cytosol] → 2 Ferricytochrome c [cytosol] + H2O [cytosol] + 4 H+ [extracellular space]. cytochrome-c oxidase (H+/e- = 2) (EC 1.9.3.1), encoded by 580050.13.peg.666. MetaNetX MNXR80471.
- Reduced ferredoxin + NADP+ ⇌ Oxidized ferredoxin + H+ + NADPH in the cytosol. ferredoxin oxidoreductase (EC 1.18.1.2), encoded by 580050.13.peg.97. MetaNetX MNXR2293.
- 0.0030965 10-Formyltetrahydrofolate + 0.0030965 2-Demethylmenaquinone 8 + 0.0030965 5-Methyltetrahydrofolate + 0.0030965 acyl carrier protein + 0.025011 Peptidoglycan polymer (n subunits) + 0.0030965 Adenosylcobalamin + 0.42793 L-alanine + 0.0030965 S-Adenosyl-L-methionine + 0.2467 L-arginine + 0.20083 L-asparagine + 0.20083 L-aspartate + 40.1102 ATP + 0.0030965 calcium(2+) + 0.0030965 Chloride + 0.010648 cardiolipin (tetraoctadecanoyl, n-C18:0) + 0.010648 cardiolipin (14-methyl-hexadecanoyl, anteiso-C17) + 0.010648 cardiolipin (15-methyl-hexadecanoyl, iso-C17) + 0.0030965 CoA + 0.0030965 Co2+ + 0.084104 CTP + 0.0030965 Cu2+ + 0.076146 L-cysteine + 0.016021 dATP + 0.016021 dCTP + 0.016021 dGTP + DNA replication + 0.016021 dTTP + 0.0030965 FAD + 0.0030965 Fe2+ + 0.0030965 Fe3+ + 0.21909 L-glutamine + 0.21909 L-glutamate + 0.50987 Glycine + 0.001806 glycerol teichoic acid (n=45), linked, unsubstituted + 0.001806 glycerol teichoic acid (n=45), linked, D-ala substituted + 0.001806 glycerol teichoic acid (n=45), linked, glucose substituted + 0.0030965 Reduced glutathione + 0.13541 GTP + 35.5403 H2O + 0.079264 L-histidine + 0.2418 L-isoleucine + 0.0030965 potassium + 0.37539 L-leucine + 0.28544 L-lysine + 0.1278 L-methionine + 0.0030965 magnesium + 0.0030965 Mn2+ + 0.0030965 Menaquinone 8 + 0.0030965 NAD+ + 0.0030965 NADP+ + 0.010648 phosphatidylethanolamine (dioctadecanoyl, n-C18:0) + 0.010648 Phosphatidylethanolamine (14-methyl-hexadecanoyl, anteiso-C17) + 0.010648 Phosphatidylethanolamine (15-methyl-hexadecanoyl, iso-C17) + 0.010648 Phosphatidylglycerol (dioctadecanoyl, n-C18:0) + 0.010648 Phosphatidylglycerol (14-methyl-hexadecanoyl, anteiso-C17) + 0.010648 Phosphatidylglycerol (15-methyl-hexadecanoyl, iso-C17) + 0.15452 L-phenylalanine + 0.0030965 Protoheme + 0.18435 L-proline + Protein biosynthesis + 0.0030965 Putrescine + 0.0030965 Pyridoxal 5-phosphate + 0.0030965 Ubiquinone-8 + 0.0030965 Riboflavin + RNA transcription + 0.17946 L-serine + 0.0030965 Siroheme + 0.0030965 sulfate + 0.0030965 Spermidine + 0.001885 minor teichoic acid (acetylgalactosamine glucose phosphate, n=30) + 0.0030965 5,6,7,8-Tetrahydrofolate + 0.0030965 Thiamine diphosphate + 0.21107 L-threonine + 0.047202 L-tryptophan + 0.12068 L-tyrosine + 0.025011 Undecaprenyl diphosphate + 0.001806 UDP-D-glucuronate + 0.090832 UTP + 0.35223 L-valine + 0.0030965 Zinc → 0.025011 Peptidoglycan polymer (n-1 subunits) + 40 ADP + 0.0030965 apoprotein + Produced biomass + 0.0030965 Cobinamide + 0.0030965 5,6-Dimethylbenzimidazole + 40 H+ + 39.9969 phosphate + 0.4846 Diphosphate in the cytosol. biomass345, no gene assigned.

Genes: 580050.13.peg.1439, 580050.13.peg.1437, 580050.13.peg.1438, 580050.13.peg.1434, 580050.13.peg.1435, 580050.13.peg.1436, 580050.13.peg.1440, 580050.13.peg.1433, 580050.13.peg.666, 580050.13.peg.97